Tyrosine metabolism in Enterococcus faecalis D32
Subsystem of AGORA2 Enterococcus faecalis D32, a genome-scale metabolic model of Enterococcus faecalis D32, version 2.01. It holds 7 reactions and 12 genes.

1. 3, 4-Dihydroxyphenylethyleneglycol:NAD+ Oxidoreductase (34DHOXPEGOX), EC 1.1.1.1
   3,4-Dihydroxymandelaldehyde + H+ + NADH <-> 3,4-Dihydroxyphenylethyleneglycol + NAD+  (cytosol)
   Genes: WP_002365378.1 or EFD32_RS03755 or WP_002357501.1 or EFD32_RS07180

2. 3-Hydroxy-L-Tyrosine Carboxy-Lyase (3HLYTCL), EC 4.1.1.28
   L-dopa + H+ -> CO2 + Dopamine  (cytosol)
   Genes: 1206105.3.456.peg

3. prephenate dehydrogenase (PPND), EC 1.3.1.12
   NAD+ + Prephenate -> 3-(4-hydroxyphenyl)pyruvate + CO2 + NADH  (cytosol)
   Genes: 1206105.3.1321_15.peg

4. Tyrosine Transaminase (TYRTA), EC 2.6.1.1, 2.6.1.5, 2.6.1.57, 2.6.1.9
   2-Oxoglutarate + L-tyrosine <-> 3-(4-hydroxyphenyl)pyruvate + L-glutamate  (cytosol)
   Genes: 1206105.3.110_21.peg or 1206105.3.2015_21.peg or 1206105.3.712_21.peg

5. PrephenateNADP+ oxidoreductase(decarboxylating) (PPND2), EC 1.3.1.13
   NADP+ + Prephenate -> 3-(4-hydroxyphenyl)pyruvate + CO2 + NADPH  (cytosol)
   Genes: WP_002365658.1 or EFD32_RS06855

6. ATP:[protein]-L-tyrosine O-phosphotransferase (receptor-type) (PTPT)
   ATP + H+ + Protein tyrosine <-> Protein Tyrosine Phosphate + ADP  (cytosol)
   Genes: WP_002402207.1

7. L-Tyrosine Carboxy-Lyase (TYRCBOX), EC 4.1.1.25, 4.1.1.28
   H+ + L-tyrosine -> CO2 + Tyramine  (cytosol)
   Genes: 1206105.3.456.peg